Pyrimidine metabolism in Enterococcus faecium
Subsystem of 1352.8996 (emmamglass/PATHGENN), a genome-scale metabolic model of Enterococcus faecium. It holds 71 reactions and 59 genes.
The model file names no subsystems; reactions are grouped by the subsystem or pathway that their identifiers have in BiGG, VMH, KEGG or MetaCyc, so a group may be only a fragment of its pathway.
The model names genes by KEGG entries, such as sfa:Sfla_2548. These are probably homologs, not this organism's own genes.

1. 5-Methylcytosine aminohydrolase (rxn01025_c), EC 3.5.4.1
   5-Methylcytosine + H2O + H+ <-> Thymine + NH3  (cytosol)
   Genes: sfa:Sfla_2548

2. Thymidine:Phosphate Deoxy-Alpha-D-Ribosyltransferase (rxn01146_c), EC 2.4.2.2, 2.4.2.4
   Phosphate + Thymidine <-> deoxyribose-1-phosphate + Thymine  (cytosol)
   Genes: efc:EFAU004_00077

3. deoxyuridine:orthophosphate 2-deoxy-D-ribosyltransferase (rxn01799_c), EC 2.4.2.1, 2.4.2.23, 2.4.2.3
   Phosphate + Deoxyuridine <-> Uracil + deoxyribose-1-phosphate  (cytosol)
   Genes: efc:EFAU004_00085 or efc:EFAU004_00086 or efc:EFAU004_00077

4. UMP diphosphorylase (rxn29942_c), EC 2.4.2.9
   Uracil + PRPP -> PPi + H+ + UMP  (cytosol)
   Genes: efc:EFAU004_02297 or efc:EFAU004_00971

5. Rxnqt-4150 (rxn31059_c), EC 3.1.3.5
   UMP + H2O -> Uridine + Phosphate  (cytosol)
   Genes: bmet:BMMGA3_14325 or pste:PSTEL_07250

6. Cytidine Deaminase (rxn33463_c), EC 3.5.4.5
   H2O + H+ + Cytidine <-> NH3 + Uridine  (cytosol)
   Genes: efc:EFAU004_00079 or sagp:V193_04415 or dau:Daud_2046

7. ITP:uridine 5'-phosphotransferase (rxn00715_c), EC 2.7.1.48
   ITP + Uridine <-> H+ + IDP + UMP  (cytosol)
   Genes: efc:EFAU004_00209

8. ITP:cytidine 5'-phosphotransferase (rxn00707_c), EC 2.7.1.48
   ITP + Cytidine <-> CMP + H+ + IDP  (cytosol)
   Genes: efc:EFAU004_00209

9. Ump Kinase (rxn32095_c), EC 2.7.4.14, 2.7.4.22, 2.7.4.4
   ATP + H+ + UMP <-> ADP + UDP  (cytosol)
   Genes: efc:EFAU004_01726 or efc:EFAU004_01208

10. dUTP:uridine 5'-phosphotransferase (rxn01679_c), EC 2.7.1.48
   Uridine + dUTP <-> H+ + UMP + dUDP  (cytosol)
   Genes: efc:EFAU004_00209

11. dGTP:uridine 5'-phosphotransferase (rxn01370_c), EC 2.7.1.48
   dGTP + Uridine <-> H+ + UMP + dGDP  (cytosol)
   Genes: efc:EFAU004_00209

12. GTP:uridine 5'-phosphotransferase (rxn38833_c), EC 2.7.1.48
   GTP + Uridine <-> GDP + H+ + UMP  (cytosol)
   Genes: efc:EFAU004_00209

13. UTP:uridine 5'-phosphotransferase (rxn00712_c), EC 2.7.1.48
   UTP + Uridine <-> UDP + H+ + UMP  (cytosol)
   Genes: efc:EFAU004_00209

14. dCTP:uridine 5'-phosphotransferase (rxn01674_c), EC 2.7.1.48
   Uridine + dCTP <-> H+ + UMP + dCDP  (cytosol)
   Genes: efc:EFAU004_00209

15. dTTP:uridine 5'-phosphotransferase (rxn01516_c), EC 2.7.1.48
   Uridine + TTP <-> H+ + UMP + dTDP  (cytosol)
   Genes: efc:EFAU004_00209

16. ATP:uridine 5'-phosphotransferase (rxn38831_c), EC 2.7.1.48
   ATP + Uridine <-> ADP + H+ + UMP  (cytosol)
   Genes: efc:EFAU004_00209

17. dATP:uridine 5'-phosphotransferase (rxn01129_c), EC 2.7.1.48
   dATP + Uridine <-> H+ + UMP + dADP  (cytosol)
   Genes: efc:EFAU004_00209

18. dATP:cytidine 5'-phosphotransferase (rxn01128_c), EC 2.7.1.48
   dATP + Cytidine <-> CMP + H+ + dADP  (cytosol)
   Genes: efc:EFAU004_00209

19. Thymidylate Kinase (rxn33672_c), EC 2.7.4.12, 2.7.4.13, 2.7.4.9
   ATP + H+ + dTMP <-> dTDP + ADP  (cytosol)
   Genes: mbp:MBSPM3_v1c1110 or ace:Acel_1971 or efc:EFAU004_00713

20. Dtdp Phosphotransferase (rxn32898_c), EC 2.7.4.6
   ATP + dTDP <-> TTP + ADP  (cytosol)
   Genes: efc:EFAU004_00616

21. dTTP:cytidine 5'-phosphotransferase (rxn01515_c), EC 2.7.1.48
   TTP + Cytidine <-> CMP + H+ + dTDP  (cytosol)
   Genes: efc:EFAU004_00209

22. 2'-Deoxycytidine diphosphate:oxidized-thioredoxin 2'-oxidoreductase (rxn30430_c), EC 1.17.4.1
   CDP + trdrd <-> dCDP + H2O + trdox  (cytosol)
   Genes: efm:M7W_57 or efc:EFAU004_02440 or abi:Aboo_1160 or efc:EFAU004_02441 or jpo:G7058_09485

23. Cytidylate Kinase (rxn28376_c), EC 2.7.4.14, 2.7.4.25
   ATP + H+ + dCMP <-> ADP + dCDP  (cytosol)
   Genes: efc:EFAU004_01208

24. dCDP nucleotidohydrolase (rxn01221_c), EC 3.6.1.12, 3.6.1.6
   H2O + dCDP -> Phosphate + 2 H+ + dCMP  (cytosol)
   Genes: sulf:CAP31_09545

25. 5'-Nucleotidase (Dcmp) (rxn29952_c), EC 3.1.3.-, 3.1.3.5
   dCMP + H2O -> Deoxycytidine + Phosphate  (cytosol)
   Genes: marj:MARI_26670 or bmet:BMMGA3_14325 or pste:PSTEL_07250

26. Deoxycytidine aminohydrolase (rxn01800_c), EC 3.5.4.14, 3.5.4.5
   H2O + H+ + Deoxycytidine <-> NH3 + Deoxyuridine  (cytosol)
   Genes: efc:EFAU004_00079 or sagp:V193_04415 or dau:Daud_2046

27. ATP:deoxyuridine 5'-phosphotransferase (rxn01518_c), EC 2.7.1.21
   ATP + Deoxyuridine <-> ADP + H+ + dUMP  (cytosol)
   Genes: efc:EFAU004_02304

28. 5'-Nucleotidase (Dump) (rxn29956_c), EC 3.1.3.5
   H2O + dUMP -> Deoxyuridine + Phosphate  (cytosol)
   Genes: marj:MARI_26670 or bmet:BMMGA3_14325 or pste:PSTEL_07250

29. ATP:dUMP phosphotransferase (rxn30447_c), EC 2.7.4.4, 2.7.4.9
   ATP + H+ + dUMP <-> ADP + dUDP  (cytosol)
   Genes: mbp:MBSPM3_v1c1110 or ace:Acel_1971 or efc:EFAU004_00713

30. 2'-Deoxyuridine 5'-diphosphate:oxidized-thioredoxin (rxn30431_c), EC 1.17.4.1
   UDP + trdrd <-> dUDP + H2O + trdox  (cytosol)
   Genes: efm:M7W_57 or efc:EFAU004_02440 or abi:Aboo_1160 or efc:EFAU004_02441 or jpo:G7058_09485

31. Dudp Phosphotransferase (rxn33340_c), EC 2.7.4.6
   ATP + dUDP <-> ADP + dUTP  (cytosol)
   Genes: efc:EFAU004_00616

32. Dutp Pyrophosphatase (rxn32257_c), EC 3.6.1.19, 3.6.1.23
   dUTP + H2O -> dUMP + PPi + 2 H+  (cytosol)
   Genes: ntr:B0W44_04475 or hadh:FRZ61_49710 or gct:GC56T3_0826 or htq:FRZ44_51300 or efc:EFAU004_02660

33. 5,10-Methylenetetrahydrofolate,Nadph:Dump C-Methyltransferase (rxn04464_c), EC 2.1.1.148
   FADH2 + 5-10-Methylenetetrahydrofolate + dUMP <-> FAD + Tetrahydrofolate + dTMP  (cytosol)
   Genes: cep:Cri9333_4639

34. 5'-nucleotidase (dTMP) (rxn29955_c), EC 3.1.3.35, 3.1.3.5
   dTMP + H2O -> Thymidine + Phosphate  (cytosol)
   Genes: marj:MARI_26670 or bmet:BMMGA3_14325 or pste:PSTEL_07250

35. ATP:thymidine 5'-phosphotransferase (rxn01143_c), EC 2.7.1.21
   Thymidine + ATP <-> dTMP + ADP + H+  (cytosol)
   Genes: efc:EFAU004_02304

36. 5,10-Methylenetetrahydrofolate:dUMP C-methyltransferase (rxn32556_c), EC 2.1.1.45
   5-10-Methylenetetrahydrofolate + dUMP -> dTMP + Dihydrofolate  (cytosol)
   Genes: efc:EFAU004_01194

37. Dcmp Aminohydrolase (rxn31917_c), EC 3.5.4.12
   H2O + H+ + dCMP <-> NH3 + dUMP  (cytosol)
   Genes: efc:EFAU004_01074

38. dUTP:cytidine 5'-phosphotransferase (rxn01706_c), EC 2.7.1.48
   dUTP + Cytidine <-> CMP + H+ + dUDP  (cytosol)
   Genes: efc:EFAU004_00209

39. Thioredoxin Reductase (Nadph) (rxn32758_c), EC 1.6.4.5, 1.8.1.9
   NADPH + H+ + trdox <-> NADP + trdrd  (cytosol)
   Genes: ncb:C0V82_10055 or taci:TDSAC_0959 or tfa:BW733_11380 or efau:EFAU085_02020 or emt:CPZ25_015905 or tum:CBW65_01530 or sphz:E3D81_00260

40. Dcdp Phosphotransferase (rxn32308_c), EC 2.7.4.6
   ATP + dCDP <-> ADP + dCTP  (cytosol)
   Genes: efc:EFAU004_00616

41. dCTP nucleotidohydrolase (rxn01222_c), EC 3.6.1.12, 3.6.1.65, 3.6.1.9
   dCTP + H2O -> PPi + 2 H+ + dCMP  (cytosol)
   Genes: sulf:CAP31_09545

42. dCTP:cytidine 5'-phosphotransferase (rxn01705_c), EC 2.7.1.48
   dCTP + Cytidine <-> CMP + H+ + dCDP  (cytosol)
   Genes: efc:EFAU004_00209

43. dGTP:cytidine 5'-phosphotransferase (rxn01510_c), EC 2.7.1.48
   dGTP + Cytidine <-> CMP + H+ + dGDP  (cytosol)
   Genes: efc:EFAU004_00209

44. Uridine:Phosphate Alpha-D-Ribosyltransferase (rxn01366_c), EC 2.4.2.2, 2.4.2.3
   Phosphate + Uridine <-> Uracil + Ribose 1-phosphate  (cytosol)
   Genes: efc:EFAU004_00077

45. Cytidine:orthophosphate alpha-D-ribosyltransferase (rxn01648_c), EC 2.4.2.2
   Cytosine + Ribose 1-phosphate -> Phosphate + Cytidine  (cytosol)
   Genes: efc:EFAU004_00077

46. UTP:cytidine 5'-phosphotransferase (rxn00368_c), EC 2.7.1.48
   UTP + Cytidine <-> UDP + CMP + H+  (cytosol)
   Genes: efc:EFAU004_00209

47. ATP:cytidine 5'-phosphotransferase (rxn00365_c), EC 2.7.1.-, 2.7.1.213, 2.7.1.48
   ATP + Cytidine <-> ADP + CMP + H+  (cytosol)
   Genes: efc:EFAU004_00209

48. GTP:cytidine 5'-phosphotransferase (rxn00369_c), EC 2.7.1.-, 2.7.1.48
   GTP + Cytidine <-> GDP + CMP + H+  (cytosol)
   Genes: efc:EFAU004_00209

49. Cytidine-5'-Monophosphate Phosphohydrolase (rxn32982_c), EC 3.1.3.5, 3.1.3.91
   H2O + CMP -> Cytidine + Phosphate  (cytosol)
   Genes: bmet:BMMGA3_14325 or pste:PSTEL_07250

50. CARBPSYN-RXN (rxn38060_c), EC 6.3.5.5
   L-Glutamine + H2CO3 + H2O + 2 ATP -> Carbamoylphosphate + 2 ADP + Phosphate + L-Glutamate + 2 H+  (cytosol)
   Genes: haxi:HAALTHF_04080n or nfn:NFRAN_0026 or efc:EFAU004_00966 or efc:EFAU004_00967

51. ASPCARBTRANS-RXN (rxn35448_c), EC 2.1.3.2
   L-Aspartate + Carbamoylphosphate -> Phosphate + H+ + N-Carbamoyl-L-aspartate  (cytosol)
   Genes: efc:EFAU004_00969

52. Dihydroorotase (rxn35449_c), EC 3.5.2.3
   N-Carbamoyl-L-aspartate + H+ <-> H2O + S-Dihydroorotate  (cytosol)
   Genes: efc:EFAU004_00968

53. Dihydroorotate Dehydrogenase (Ambiguous) (rxn38082_c), EC 1.3.3.1, 1.3.98.1
   O2 + S-Dihydroorotate -> H2O2 + Orotate  (cytosol)
   Genes: efc:EFAU004_00893

54. (S)-Dihydroorotate:Nad+ Oxidoreductase (rxn01361_c), EC 1.3.1.14, 1.3.3.2
   NAD + S-Dihydroorotate <-> NADH + H+ + Orotate  (cytosol)
   Genes: mwo:MWSIV6_1605 or tsu:Tresu_2513 or metc:MTCT_1105 or efc:EFAU004_00964

55. OPRT (rxn38243_c), EC 2.4.2.10
   PPi + H+ + Orotidylic acid <-> PRPP + Orotate  (cytosol)
   Genes: efc:EFAU004_00962

56. 3-Hydroxypropionate:Nadp+ Oxidoreductase (rxn16149_c), EC 1.1.1.-, 1.1.1.298
   Hydracrylic acid + NADP <-> 3-Oxopropanoate + NADPH + H+  (cytosol)
   Genes: lfa:LFA_0296

57. (Z)-3-ureidoacrylate-peracid amidohydrolase (rxn16794_c), EC 3.5.1.-, 3.5.1.110
   (2Z)-3-(carbamoylamino)prop-2-eneperoxoic acid + H2O <-> (2Z)-3-aminoprop-2-eneperoxoic acid + H+ + Carbamate  (cytosol)
   Genes: aru:ASPU41_07755

58. Ureidoacrylate Amidohydrolase (rxn16826_c), EC 3.5.1.110
   (2Z)-3-(carbamoylamino)prop-2-enoate + H2O -> (2Z)-3-aminoprop-2-enoate + H+ + Carbamate  (cytosol)
   Genes: aru:ASPU41_07755

59. ODCase (rxn38244_c), EC 4.1.1.23
   Orotidylic acid + H+ -> CO2 + UMP  (cytosol)
   Genes: efc:EFAU004_00963

60. Cytidylate Kinase (rxn27766_c), EC 2.7.4.14, 2.7.4.25
   ATP + CMP + H+ <-> ADP + CDP  (cytosol)
   Genes: efc:EFAU004_01208

61. ATP:CDP phosphotransferase (rxn32981_c), EC 2.7.4.6
   ATP + CDP <-> ADP + CTP  (cytosol)
   Genes: efc:EFAU004_00616

62. ATP:UDP phosphotransferase (rxn33550_c), EC 2.7.4.6
   ATP + UDP <-> ADP + UTP  (cytosol)
   Genes: efc:EFAU004_00616

63. CTP synthase (rxn33242_c), EC 6.3.4.2
   H2O + ATP + L-Glutamine + UTP -> ADP + Phosphate + L-Glutamate + CTP + 2 H+  (cytosol)
   Genes: efc:EFAU004_00694

64. Utp:Ammonia Ligase (Adp-Forming) (rxn32058_c), EC 6.3.4.2
   ATP + NH3 + UTP -> ADP + Phosphate + CTP + 2 H+  (cytosol)
   Genes: efc:EFAU004_00694

65. Atp:2'-Deoxy-5-Hydroxymethylcytidine-5'-Diphosphate Phosphotransferase (rxn00107_c), EC 2.7.4.6
   2'-Deoxy-5-hydroxymethylcytidine-5'-diphosphate + ATP <-> 2'-Deoxy-5-hydroxymethylcytidine-5'-triphosphate + ADP  (cytosol)
   Genes: efc:EFAU004_00616

66. Cytidine-5'-Monophosphate Phosphoribohydrolase (rxn15049_c), EC 3.2.2.10
   H2O + CMP <-> Cytosine + alpha-D-Ribose 5-phosphate  (cytosol)
   Genes: pfz:AV641_14190

67. Cytosine aminohydrolase (rxn00717_c), EC 3.5.4.1
   Cytosine + H2O + H+ -> Uracil + NH3  (cytosol)
   Genes: sfa:Sfla_2548

68. 2',3'-Cyclic UMP 3'-nucleotidohydrolase (rxn19341_c), EC 3.1.4.16
   2',3'-Cyclic UMP + H2O <-> 3'-UMP + H+  (cytosol)
   Genes: edu:LIU_04320

69. 3'-nucleotidase (3'-UMP) (rxn17767_c), EC 3.1.3.6
   H2O + 3'-UMP -> Phosphate + Uridine  (cytosol)
   Genes: edu:LIU_04320

70. 2',3'-Cyclic CMP 3'-nucleotidohydrolase (rxn19340_c), EC 3.1.4.16
   2',3'-Cyclic CMP + H2O <-> 3'-CMP + H+  (cytosol)
   Genes: edu:LIU_04320

71. 3'-nucleotidase (3'-cMP) (rxn17766_c), EC 3.1.3.6
   H2O + 3'-CMP -> Phosphate + Cytidine  (cytosol)
   Genes: edu:LIU_04320

Genes: efc:EFAU004_00893, ntr:B0W44_04475, hadh:FRZ61_49710, gct:GC56T3_0826, htq:FRZ44_51300, efc:EFAU004_02660, sfa:Sfla_2548, marj:MARI_26670, bmet:BMMGA3_14325, pste:PSTEL_07250, ncb:C0V82_10055, taci:TDSAC_0959, tfa:BW733_11380, efau:EFAU085_02020, emt:CPZ25_015905, tum:CBW65_01530, sphz:E3D81_00260, efm:M7W_57, efc:EFAU004_02440, abi:Aboo_1160, efc:EFAU004_02441, jpo:G7058_09485, mwo:MWSIV6_1605, tsu:Tresu_2513, metc:MTCT_1105, efc:EFAU004_00964, haxi:HAALTHF_04080n, nfn:NFRAN_0026, efc:EFAU004_00966, efc:EFAU004_00967, lfa:LFA_0296, efc:EFAU004_00085, efc:EFAU004_00086, efc:EFAU004_00077, aru:ASPU41_07755, efc:EFAU004_02297, efc:EFAU004_00971, mbp:MBSPM3_v1c1110, ace:Acel_1971, efc:EFAU004_00713, efc:EFAU004_00963, efc:EFAU004_00079, sagp:V193_04415, dau:Daud_2046, efc:EFAU004_01726, efc:EFAU004_01208, sulf:CAP31_09545, efc:EFAU004_00962, cep:Cri9333_4639, efc:EFAU004_00968, efc:EFAU004_00616, pfz:AV641_14190, efc:EFAU004_02304, efc:EFAU004_00209, efc:EFAU004_00694, efc:EFAU004_00969, efc:EFAU004_01194, efc:EFAU004_01074, edu:LIU_04320